MetaCyc:inosine-5'-phosphate biosynthesis II in an organism or community that the file does not name
Subsystem of Model Exported from COBRA Toolbox (emilpaulitz/PCM), a genome-scale metabolic model of an organism or community that the file does not name. It holds 8 reactions and 5 genes.

1. PIMCAR carboxy-lyase (PIMCARCL_h), EC 4.1.1.21
   5-Aminoimidazole ribonucleotide + CO2, carbon dioxide -> H+, proton + 5-amino-1-(5-phosphonato-D-ribosyl)imidazolium-4-carboxylate  (chloroplast)
   Genes: ATTul_0_2G36560

2. 1-(5-phospho-D-ribosyl)-5-amino-4-imidazolecarboxylate carboxy-lyase (R04209), EC 4.1.1.21
   H+, proton + 5-amino-1-(5-phosphonato-D-ribosyl)imidazolium-4-carboxylate -> 5-Aminoimidazole ribonucleotide + CO2, carbon dioxide  (chloroplast)
   Genes: ATTul_0_2G36560

3. 1-(5-phospho-D-ribosyl)-5-amino-4-imidazolecarboxylate carboxy-lyase (reversible) (R04209_REV), EC 4.1.1.21
   5-Aminoimidazole ribonucleotide + CO2, carbon dioxide -> H+, proton + 5-amino-1-(5-phosphonato-D-ribosyl)imidazolium-4-carboxylate  (chloroplast)
   Genes: ATTul_0_2G36560

4. SAICAR synthetase (SAICARS_h), EC 6.3.2.6
   Adenosine 5-triphosphate + Aspartate + 5-amino-1-(5-phosphonato-D-ribosyl)imidazolium-4-carboxylate -> Adenosine 5-diphosphate + Orthophosphate + 2 H+, proton + (2S)-2-[5-amino-1-(5-O-phosphonato-beta-D-ribosyl)imidazole-4-carboxamido]succinate  (chloroplast)
   Genes: ATTul_0_3G30270

5. 1-(5'-phosphoribosyl)-5-amino-4-(N-succinocarboxamide)-imidazole AMP-lyase (R04559_EXP_1), EC 4.3.2.2
   (2S)-2-[5-amino-1-(5-O-phosphonato-beta-D-ribosyl)imidazole-4-carboxamido]succinate -> 5-amino-1-(5-phospho-D-ribosyl)imidazole-4-carboxamide + Fumarate  (chloroplast)
   Genes: ATTul_0_1G41480

6. 1-(5'-phosphoribosyl)-5-amino-4-(N-succinocarboxamide)-imidazole AMP-lyase (R04559_EXP_2), EC 4.3.2.2
   (2S)-2-[5-amino-1-(5-O-phosphonato-beta-D-ribosyl)imidazole-4-carboxamido]succinate -> 5-amino-1-(5-phospho-D-ribosyl)imidazole-4-carboxamide + Fumarate  (chloroplast)
   Genes: ATTul_0_4G26320

7. IMP 1,2-hydrolase (decyclizing) (R01127), EC 3.5.4.10
   H2O, water + Inosine 5-Monophosphate -> 5-Formamidoimidazole-4-carboxamide ribotide  (chloroplast)
   Genes: ATTul_0_2G34020

8. IMP 1,2-hydrolase (decyclizing) (reversible) (R01127_REV), EC 3.5.4.10
   5-Formamidoimidazole-4-carboxamide ribotide -> H2O, water + Inosine 5-Monophosphate  (chloroplast)
   Genes: ATTul_0_2G34020